# Cardiolipin Biosynthesis CL(14:1(9Z)/15:0/15:0/16:1(11Z)) (PW010706)

Organism: Saccharomyces cerevisiae S288C
Source: YMDB

## Proteins
Probable 1-acyl-sn-glycerol-3-phosphate acyltransferase (SLC1, YDL052C, P33333); Glycerol-3-phosphate O-acyltransferase 1 (GPT1, YBL011W, P32784); Glycerol-3-phosphate O-acyltransferase 2 (GPT2, YKR067W, P36148); Lysophospholipid acyltransferase (ALE1, YOR175C, Q08548); CDP-diacylglycerol--glycerol-3-phosphate 3-phosphatidyltransferase (PGS1, YCL004W, P25578); Phosphatidate cytidylyltransferase (CDS1, YBR029C, P38221); Cardiolipin synthase (CRD1, YDL142C, Q07560); Lipase 5 (TGL5, YOR081C, Q12043); Lipase 4 (TGL4, YKR089C, P36165); Phosphatidylglycerophosphatase GEP4, mitochondrial (GEP4, YHR100C, P38812); Taz1p (N1NWI7); Cld1p (N1P9W4); Mitochondrial distribution and morphology protein 35 (MDM35, YKL053C-A, O60200); Mitochondrial distribution and morphology protein 10 (MDM10, YAL010C, P18409); Maintenance of mitochondrial morphology protein 1 (MMM1, YLL006W, P41800); Mitochondrial distribution and morphology protein 34 (MDM34, YGL219C, P53083); Phosphatidate cytidylyltransferase, mitochondrial (TAM41, YGR046W, P53230); Protein UPS1, mitochondrial (UPS1, YLR193C, Q05776); Lysophosphatidic acid:oleoyl-CoA acyltransferase 1 (LOA1, YPR139C, Q06508); Mitochondrial distribution and morphology protein 12 (MDM12, YOL009C, Q92328)

## Metabolites
Coenzyme A; Glycerol 3-phosphate; Pyrophosphate; LPA(16:0/0:0); Cytidine triphosphate; Palmityl-CoA; Dihydroxyacetone phosphate; Cytidine monophosphate; NADPH; NADP; hexadec-2-enoyl-CoA; palmitoyl-CoA; hydron; water; phosphate; PA(16:0/16:1(9Z)); CL(14:1(9Z)/15:0/15:0/16:1(11Z)); 1-MLCL(0:0/14:1(9Z)/15:0/15:0); 2-MLCL(14:1(9Z)/15:0/15:0/0:0); CDP-DG(14:1(9Z)/15:0); CDP-DG(15:0/16:1(11Z)); PA(14:1(9Z)/15:0); PGP(16:0/16:0); PG(16:0/16:0); Glycerone phosphate

## Reactions of these enzymes among the pathway's metabolites
1. PA(14:1(9Z)/15:0) + Hydrogen Ion + Cytidine triphosphate => Pyrophosphate + CDP-DG(14:1(9Z)/15:0); enzyme: Phosphatidate cytidylyltransferase (CDS1), Phosphatidate cytidylyltransferase, mitochondrial (TAM41)
2. CDP-DG(14:1(9Z)/15:0) + Glycerol 3-phosphate => PGP(16:0/16:0) + Hydrogen Ion + Cytidine monophosphate; enzyme: CDP-diacylglycerol--glycerol-3-phosphate 3-phosphatidyltransferase (PGS1)
3. PGP(16:0/16:0) + water => phosphate + PG(16:0/16:0); enzyme: Phosphatidylglycerophosphatase GEP4, mitochondrial (GEP4)
4. PG(16:0/16:0) + CDP-DG(15:0/16:1(11Z)) => Cytidine monophosphate + Hydrogen Ion + CL(14:1(9Z)/15:0/15:0/16:1(11Z)); enzyme: Cardiolipin synthase (CRD1)
5. CL(14:1(9Z)/15:0/15:0/16:1(11Z)) => 1-MLCL(0:0/14:1(9Z)/15:0/15:0); enzyme: Cld1p (N1P9W4)
6. 2-MLCL(14:1(9Z)/15:0/15:0/0:0) => CL(14:1(9Z)/15:0/15:0/16:1(11Z)); enzyme: Taz1p (N1NWI7)